Vitamin B6 metabolism in Campylobacter jejuni subsp jejuni 1213
Subsystem of AGORA2 Campylobacter jejuni subsp jejuni 1213, a genome-scale metabolic model of Campylobacter jejuni subsp jejuni 1213, version 2.01. It holds 14 reactions and 13 genes.

1. 2-(Acetamidomethylene)succinate amidohydrolase (deaminating,decarboxylating) (2ACAMSUCCAH)
   2-(Acetamidomethylene)succinate + 2 H2O + H+ -> Acetate + CO2 + Ammonium + Succinic semialdehyde  (cytosol)
   Genes: CJE52_RS01895

2. Erythrose 4-phosphate dehydrogenase (E4PD), EC 1.2.1.72
   D-Erythrose 4-phosphate + H2O + NAD+ <-> 4-Phospho-D-erythronate + 2 H+ + NADH  (cytosol)
   Genes: 889230.3.1440.peg

3. Erythronate 4-phosphate (4per) dehydrogenase (PERD), EC 1.1.1.290
   4-Phospho-D-erythronate + NAD+ <-> H+ + NADH + 2-Oxo-3-hydroxy-4-phosphobutanoate  (cytosol)
   Genes: 889230.3.580_4.peg

4. O-Phospho-4-hydroxy-L-threonine:2-oxoglutarate aminotransferase (OHPBAT), EC 2.6.1.52
   L-glutamate + 2-Oxo-3-hydroxy-4-phosphobutanoate <-> 2-Oxoglutarate + O-Phospho-4-hydroxy-L-threonine  (cytosol)
   Genes: 889230.3.1039.peg

5. 4-Hydroxy-L-threonine synthase (4HTHRS), EC 4.2.3.1
   H2O + O-Phospho-4-hydroxy-L-threonine -> 4-Hydroxy-L-threonine + phosphate  (cytosol)
   Genes: CJE52_RS01875 or WP_002852451.1

6. NAD-dependent threonine 4-phosphate dehydrogenase (PHTHRDH), EC 1.1.1.262
   NAD+ + O-Phospho-4-hydroxy-L-threonine <-> 2-Amino-3-oxo-4-phosphonooxybutyrate + H+ + NADH  (cytosol)
   Genes: 889230.3.747_6.peg

7. 4-hydroxythreonine-4-phosphate dehydrogenase (AMOPBHL), EC 1.1.1.262
   2-Amino-3-oxo-4-phosphonooxybutyrate + H+ -> 3-Amino-2-oxopropyl phosphate + CO2  (cytosol)
   Genes: CJE52_RS04715 or WP_002853162.1

8. pyridoxine 5-phosphate synthase (PDX5PSYN), EC 2.6.99.2
   3-Amino-2-oxopropyl phosphate + 1-deoxy-D-xylulose 5-phosphate -> 2 H2O + H+ + Pyridoxine 5-phosphate + phosphate  (cytosol)
   Genes: 889230.3.748.peg

9. pyridoxine 5-phosphate oxidase (anaerboic (PDX5PO2), EC 1.4.3.5
   NAD+ + Pyridoxine 5-phosphate -> H+ + NADH + Pyridoxal 5-phosphate  (cytosol)

10. 4-(phosphonooxy)threonine:NAD oxidoreductase (POTOR)
   NAD+ + O-Phospho-4-hydroxy-L-threonine <-> 3-Amino-2-oxopropyl phosphate + CO2 + NADH  (cytosol)
   Genes: WP_002853162.1 or CJE52_RS04715

11. Pyridoxamine Kinase (PYDAMK), EC 2.7.1.35
   ATP + Pyridoxamine -> ADP + H+ + Pyridoxamine 5-phosphate  (cytosol)
   Genes: WP_002877220.1 or CJE52_RS04295

12. Pyridoxamine 5-Phosphate Oxidase (PYAM5POr), EC 1.4.3.5
   H2O + O2 + Pyridoxamine 5-phosphate -> Hydrogen peroxide + Ammonium + Pyridoxal 5-phosphate  (cytosol)
   Genes: WP_002923097.1

13. Pyridoxal Kinase (PYDXK), EC 2.7.1.35
   ATP + Pyridoxal -> ADP + H+ + Pyridoxal 5-phosphate  (cytosol)
   Genes: WP_002877220.1 or CJE52_RS04295

14. Pyridoxine Kinase (PYDXNK), EC 2.7.1.35
   ATP + Pyridoxine -> ADP + H+ + Pyridoxine 5-phosphate  (cytosol)
   Genes: WP_002877220.1 or CJE52_RS04295